One subsystem of filtered-Reactions.tbl (DriesClose/Validation-PaRMMoSaHN), a genome-scale metabolic model of an organism or community that the file does not name: 3 reactions and 1 gene.

reaction | equation | compartment | EC | gene rule | PMID
L-Glutamate:ammonia ligase (ADP-forming) | NH3 + ATP + L-Glutamate → Phosphate + H+ + ADP + L-Glutamine | cytosol | 6.3.1.2 | HFBJIN_21395 | -
glutamine synthetase, putative | NH3 + ATP + Undecaprenyl-diphospho-N-acetylmuramoyl-(N-acetylglucosamine)-L-alanyl-D-glutamyl-L-lysyl-D-alanyl-D-alanine → Phosphate + H+ + ADP + Undecaprenyl-diphospho-N-acetylmuramoyl-(N-acetylglucosamine)-L-alanyl-D-glutaminyl-L-lysyl-D-alanyl-D-alanine | cytosol | 6.3.1.2 | HFBJIN_21395 | -
glutamine synthetase, putative | NH3 + ATP + Undecaprenyl-diphospho-N-acetylmuramoyl--N-acetylglucosamine-L-ala-D-glu-meso-2-6-diaminopimeloyl-D-ala-D-ala → Phosphate + H+ + ADP + Undecaprenyl-diphospho-N-acetylmuramoyl-(N-acetylglucosamine)-L-alanyl-D-glutaminyl-meso-2,6-diaminopimeloyl-D-alanyl-D-alanine | cytosol | 6.3.1.2 | HFBJIN_21395 | -

Subsystem: L-glutamine biosynthesis I